Cysteine and methionine metabolism in Saccharomyces cerevisiae S288C
Subsystem of tarmod (hongzhonglu/AlphaGEM), a genome-scale metabolic model of Saccharomyces cerevisiae S288C. It holds 31 reactions and 27 genes.

1. 5'-methylthioadenosine phosphorylase, EC 2.4.2.28
   5'-S-methyl-5'-thioadenosine + phosphate => adenine + S-methyl-5-thio-alpha-D-ribose 1-phosphate  (cytosol)
   Genes: Q59ST1
   Evidence: PMID 14506228

2. 5-methylthioribose-1-phosphate isomerase
   S-methyl-5-thio-alpha-D-ribose 1-phosphate <=> S-methyl-5-thio-D-ribulose 1-phosphate  (cytosol)
   Genes: Q5AD59
   Evidence: PMID 14506228

3. 5-methylthio-5-deoxy-D-ribulose 1-phosphate dehydratase
   S-methyl-5-thio-D-ribulose 1-phosphate => 5-(methylsulfanyl)-2,3-dioxopentyl phosphate + H2O  (cytosol)
   Genes: Q5AG73
   Evidence: PMID 14506228
   Note: MetaNetX ID curated (PR #220)

4. 2,3-diketo-5-methylthio-1-phosphopentane degradation reaction, EC 1.13.11.54, 3.1.3.77
   5-(methylsulfanyl)-2,3-dioxopentyl phosphate + 3 H2O => 4-methylthio-2-oxobutanoate + formate + 6 H+ + phosphate  (cytosol)
   Genes: Q5AM80 and Q59WJ5
   Evidence: PMID 14506228

5. 2-keto-4-methylthiobutyrate transamination
   4-methylthio-2-oxobutanoate + L-glutamate => 2-oxoglutarate + L-methionine  (cytosol)
   Genes: A0A1D8PG20 or A0A1D8PMC5 or A0A1D8PKB9 or A0A1D8PH42
   Evidence: PMID 14506228

6. 2-aminobutanoate:2-oxoglutarate aminotransferase, EC 2.6.1.42
   2-oxobutanoate + L-glutamate <=> 2-oxoglutarate + 2-aminobutanoate  (cytosol)
   Note: added after the Biolog update (PR #149); 2-aminobutanoate_N Source

7. methionine adenosyltransferase, EC 2.5.1.6
   ATP + H2O + L-methionine => diphosphate + phosphate + S-adenosyl-L-methionine  (cytosol)
   Genes: unknown gene
   Evidence: PMID 194884

8. diphthine synthase, EC 2.1.1.314
   2-(3-amino-3-carboxypropyl)-L-histidine + S-adenosyl-L-methionine => 2-[3-carboxy-3-(methylammonio)propyl]-L-histidine + H+ + S-adenosyl-L-homocysteine  (cytosol)
   Genes: Q59NX9 or P0CU37
   Evidence: PMID 1508200

9. adenosylhomocysteinase, EC 3.3.1.1
   H2O + S-adenosyl-L-homocysteine => adenosine + L-homocysteine  (cytosol)
   Genes: P83783
   Evidence: PMID 15556636

10. 5-methyltetrahydropteroyltriglutamate-homocysteine S-methyltransferase, EC 2.1.1.14
   5-methyltetrahydropteroyltri-L-glutamic acid + L-homocysteine => L-methionine + tetrahydropteroyltri-L-glutamic acid  (cytosol)
   Genes: P82610
   Evidence: PMID 3542720

11. L-methionine:thioredoxin-disulfide S-oxidoreductase, EC 1.8.4.11
   H2O + L-methionine + TRX1 disulphide <=> H+ + TRX1 + L-methionine (S)-S-oxide  (cytosol)
   Genes: Q5AD39
   Note: added after new annotation (PR #142) | alternative MetaNetX ID MNXR139547 (PR #220) | model.S(601,3553) curated (PR #222)

12. L-methionine:oxidized-thioredoxin S-oxidoreductase, EC 1.8.4.14
   H2O + L-methionine + TRX1 disulphide <=> H+ + TRX1 + L-Methionine S-oxide  (cytosol)
   Genes: A0A1D8PPZ9
   Note: added after new annotation (PR #142) | model.S(601,3569) curated (PR #222)

13. N-Acyl-Aliphatic-L-Amino Acid Amidohydrolase, EC 3.5.1.14
   H2O + N(alpha)-acetyl-L-methionine <=> acetate + L-methionine  (cytosol)
   Note: added after the Biolog update (PR #149); N(alpha)-acetyl-L-methionine_S Source

14. homocysteine S-methyltransferase, EC 2.1.1.10
   L-homocysteine + S-adenosyl-L-methionine => H+ + L-methionine + S-adenosyl-L-homocysteine  (cytosol)
   Genes: A0A1D8PEB0
   Evidence: PMID 11013242

15. methionine synthase, EC 2.1.1.14
   5-methyltetrahydrofolate + L-homocysteine => L-methionine + THF  (cytosol)
   Genes: P82610
   Evidence: PMID 16083849
   Note: model.S(601,584) curated (PR #222)

16. O4-succinyl-L-homoserine:hydrogen sulfide S-(3-amino-3-carboxypropyl)transferase; O-succinyl-L-homoserine succinate-lyase (adding hydrogen sulfide), EC 2.5.1.-, 2.5.1.48
   hydrogen sulfide + O-succinyl-L-homoserine <=> L-homocysteine + succinate  (cytosol)
   Genes: unknown gene
   Note: added after the Biolog update (PR #149); rhea:27826;L-methionine_N Source

17. O-succinylhomoserine lyase (L-cysteine), EC 4.4.1.1
   L-cysteine + O-succinyl-L-homoserine <=> H+ + L-cystathionine + succinate  (cytosol)
   Genes: unknown gene
   Evidence: PMID 8511969

18. cystathionine b-lyase, EC 4.4.1.8
   H2O + L-cystathionine => ammonium + L-homocysteine + pyruvate  (cytosol)
   Genes: unknown gene
   Evidence: PMID 10922376

19. cystathionine g-lyase, EC 4.4.1.1
   H2O + L-cystathionine => 2-oxobutanoate + ammonium + L-cysteine  (cytosol)
   Genes: Q5A362
   Evidence: PMID 1577698

20. cystathionine gamma-synthase, EC 2.5.1.48
   L-cysteine + O-acetyl-L-homoserine => acetate + H+ + L-cystathionine  (cytosol)
   Genes: A0A1D8PD47
   Evidence: PMID 10821189

21. Amino-Acid N-Acetyltransferase
   CoA + H+ + N-acetyl-L-cysteine <=> acetyl-CoA + L-cysteine  (cytosol)
   Note: added after the Biolog update (PR #149); bigg:RE2223M;N-acetyl-L-cysteine_S Source

22. homoserine O-trans-acetylase, EC 2.3.1.31
   acetyl-CoA + L-homoserine => CoA + O-acetyl-L-homoserine  (cytosol)
   Genes: Q5A948 or A0A1D8PFA3
   Evidence: PMID 16232856

23. O-acetylhomoserine (thiol)-lyase, EC 2.5.1.47, 2.5.1.49
   methanethiol + O-acetyl-L-homoserine => acetate + H+ + L-methionine  (cytosol)
   Genes: Q59US5
   Evidence: PMID 15042590

24. O-acetylhomoserine (thiol)-lyase, EC 2.5.1.47, 2.5.1.49
   hydrogen sulfide + O-acetyl-L-homoserine => acetate + L-homocysteine  (cytosol)
   Genes: Q59US5
   Evidence: PMID 15042590
   Note: model.S(601,655) curated (PR #222)

25. serine O-acetyltransferase
   acetyl-CoA + L-serine => CoA + O-acetyl-L-serine  (cytosol)
   Genes: A0A1D8PU80 and A0A1D8PNA3 and A0A1D8PSM5
   Evidence: PMID 8335636

26. cysteine synthase, EC 2.5.1.47, 2.5.1.49
   hydrogen sulfide + O-acetyl-L-serine => acetate + L-cysteine  (cytosol)
   Genes: Q59US5
   Evidence: PMID 21623372, 7765825
   Note: model.S(601,277) curated (PR #222)

27. O3-acetyl-L-serine:hydrogen-sulfide 2-amino-2-carboxyethyltransferase; O3-acetyl-L-serine acetate-lyase (adding hydrogen sulfide), EC 2.5.1.47
   O-acetyl-L-serine + hydrogen sulfide <=> acetate + L-cysteine  (mitochondrion)
   Genes: A0A1D8PRJ1 or A0A1D8PQ13
   Note: added after new annotation (PR #142)

28. O-Succinyl-L-homoserine succinate-lyase (deaminating; 2-oxobutanoate-forming), EC 2.5.1.48
   H2O + O-succinyl-L-homoserine => 2-oxobutanoate + ammonium + H+ + succinate  (cytosol)
   Genes: unknown gene
   Note: added after new annotation (PR #142) | rxnDirection curated (PR #227)

29. Iron sulfur cluster assembly protein 2, mitochondrial (Iron sulfur cluster scaffold protein 2)
   S-sulfanyl-[L-cysteine desulfurase] + [disordered-form [Fe-S] cluster scaffold protein] => S-sulfanyl-[cysteine desulfurase]-[disordered-form scaffold protein] complex  (mitochondrion)
   Genes: Q5AGZ0
   Note: added after new annotation (PR #142)

30. 3-Sulfino-L-alanine 4-carboxy-lyase, EC 3.13.1.-
   H2O + 3-sulfino-L-alanine => H+ + L-alanine + sulphite  (cytosol)
   Note: added after the Biolog update (PR #149); rhea:28278;3-sulfino-L-alanine_S Source | model.S(601,3735) curated (PR #222)

31. L-cysteate bisulfite-lyase (deaminating), EC 4.4.1.25
   H2O + L-cysteate => ammonium + H+ + pyruvate + sulphite  (cytosol)
   Note: added after the Biolog update (PR #149); rhea:13441;L-cysteate_S Source | model.S(601,3772) curated (PR #222)